Exchange and demand reactions in an organism or community that the file does not name (part 4 of 7)
Subsystem of modelKMX_PH20 (edkerk/pcSecYeastSpecies), a genome-scale metabolic model of an organism or community that the file does not name. It holds 10906 reactions.

Boundary reactions, cytoplasm, leaves the system: r 1378 5 complex; r 1378 6 complex; r 1378 7 complex; r 1378 8 complex; r 1378 9 complex; r 1379 1 complex; r 1379 10 complex; r 1379 11 complex; r 1379 12 complex; r 1379 13 complex; r 1379 14 complex; r 1379 15 complex; r 1379 16 complex; r 1379 17 complex; r 1379 18 complex; r 1379 19 complex; r 1379 2 complex; r 1379 20 complex; r 1379 21 complex; r 1379 22 complex; r 1379 23 complex; r 1379 24 complex; r 1379 25 complex; r 1379 26 complex; r 1379 27 complex; r 1379 28 complex; r 1379 29 complex; r 1379 3 complex; r 1379 30 complex; r 1379 31 complex; r 1379 4 complex; r 1379 5 complex; r 1379 6 complex; r 1379 7 complex; r 1379 8 complex; r 1379 9 complex; r 1380 10 fwd complex; r 1380 10 rvs complex; r 1380 11 fwd complex; r 1380 11 rvs complex; r 1380 12 fwd complex; r 1380 12 rvs complex; r 1380 13 fwd complex; r 1380 13 rvs complex; r 1380 14 fwd complex; r 1380 14 rvs complex; r 1380 15 fwd complex; r 1380 15 rvs complex; r 1380 16 fwd complex; r 1380 16 rvs complex; r 1380 17 fwd complex; r 1380 17 rvs complex; r 1380 18 fwd complex; r 1380 18 rvs complex; r 1380 19 fwd complex; r 1380 19 rvs complex; r 1380 1 fwd complex; r 1380 1 rvs complex; r 1380 20 fwd complex; r 1380 20 rvs complex; r 1380 21 fwd complex; r 1380 21 rvs complex; r 1380 22 fwd complex; r 1380 22 rvs complex; r 1380 23 fwd complex; r 1380 23 rvs complex; r 1380 2 fwd complex; r 1380 2 rvs complex; r 1380 3 fwd complex; r 1380 3 rvs complex; r 1380 4 fwd complex; r 1380 4 rvs complex; r 1380 5 fwd complex; r 1380 5 rvs complex; r 1380 6 fwd complex; r 1380 6 rvs complex; r 1380 7 fwd complex; r 1380 7 rvs complex; r 1380 8 fwd complex; r 1380 8 rvs complex; r 1380 9 fwd complex; r 1380 9 rvs complex; r 1381 10 fwd complex; r 1381 10 rvs complex; r 1381 11 fwd complex; r 1381 11 rvs complex; r 1381 12 fwd complex; r 1381 12 rvs complex; r 1381 13 fwd complex; r 1381 13 rvs complex; r 1381 14 fwd complex; r 1381 14 rvs complex; r 1381 15 fwd complex; r 1381 15 rvs complex; r 1381 16 fwd complex; r 1381 16 rvs complex; r 1381 17 fwd complex; r 1381 17 rvs complex; r 1381 18 fwd complex; r 1381 18 rvs complex; r 1381 19 fwd complex; r 1381 19 rvs complex; r 1381 1 fwd complex; r 1381 1 rvs complex; r 1381 20 fwd complex; r 1381 20 rvs complex; r 1381 21 fwd complex; r 1381 21 rvs complex; r 1381 22 fwd complex; r 1381 22 rvs complex; r 1381 23 fwd complex; r 1381 23 rvs complex; r 1381 2 fwd complex; r 1381 2 rvs complex; r 1381 3 fwd complex; r 1381 3 rvs complex; r 1381 4 fwd complex; r 1381 4 rvs complex; r 1381 5 fwd complex; r 1381 5 rvs complex; r 1381 6 fwd complex; r 1381 6 rvs complex; r 1381 7 fwd complex; r 1381 7 rvs complex; r 1381 8 fwd complex; r 1381 8 rvs complex; r 1381 9 fwd complex; r 1381 9 rvs complex; r 1382 10 fwd complex; r 1382 10 rvs complex; r 1382 11 fwd complex; r 1382 11 rvs complex; r 1382 12 fwd complex; r 1382 12 rvs complex; r 1382 13 fwd complex; r 1382 13 rvs complex; r 1382 14 fwd complex; r 1382 14 rvs complex; r 1382 15 fwd complex; r 1382 15 rvs complex; r 1382 16 fwd complex; r 1382 16 rvs complex; r 1382 17 fwd complex; r 1382 17 rvs complex; r 1382 18 fwd complex; r 1382 18 rvs complex; r 1382 19 fwd complex; r 1382 19 rvs complex; r 1382 1 fwd complex; r 1382 1 rvs complex.

Boundary reactions, cytoplasm, leaves the system: r 1382 20 fwd complex; r 1382 20 rvs complex; r 1382 21 fwd complex; r 1382 21 rvs complex; r 1382 22 fwd complex; r 1382 22 rvs complex; r 1382 23 fwd complex; r 1382 23 rvs complex; r 1382 24 fwd complex; r 1382 24 rvs complex; r 1382 25 fwd complex; r 1382 25 rvs complex; r 1382 26 fwd complex; r 1382 26 rvs complex; r 1382 2 fwd complex; r 1382 2 rvs complex; r 1382 3 fwd complex; r 1382 3 rvs complex; r 1382 4 fwd complex; r 1382 4 rvs complex; r 1382 5 fwd complex; r 1382 5 rvs complex; r 1382 6 fwd complex; r 1382 6 rvs complex; r 1382 7 fwd complex; r 1382 7 rvs complex; r 1382 8 fwd complex; r 1382 8 rvs complex; r 1382 9 fwd complex; r 1382 9 rvs complex; r 1383 1 fwd complex; r 1383 1 rvs complex; r 1383 2 fwd complex; r 1383 2 rvs complex; r 1383 3 fwd complex; r 1383 3 rvs complex; r 1383 4 fwd complex; r 1383 4 rvs complex; r 1383 5 fwd complex; r 1383 5 rvs complex; r 1383 6 fwd complex; r 1383 6 rvs complex; r 1383 7 fwd complex; r 1383 7 rvs complex; r 1383 8 fwd complex; r 1383 8 rvs complex; r 1383 9 fwd complex; r 1383 9 rvs complex; r 1384 1 complex; r 1384 2 complex; r 1384 3 complex; r 1385 fwd complex; r 1385 rvs complex; r 1386 1 complex; r 1386 2 complex; r 1386 3 complex; r 1386 4 complex; r 1386 5 complex; r 1386 6 complex; r 1387 1 complex; r 1387 2 complex; r 1387 3 complex; r 1387 4 complex; r 1387 5 complex; r 1387 6 complex; r 1388 fwd complex; r 1388 rvs complex; r 1389 1 fwd complex; r 1389 1 rvs complex; r 1389 2 fwd complex; r 1389 2 rvs complex; r 1389 3 fwd complex; r 1389 3 rvs complex; r 1389 4 fwd complex; r 1389 4 rvs complex; r 1389 5 fwd complex; r 1389 5 rvs complex; r 1390 10 fwd complex; r 1390 10 rvs complex; r 1390 11 fwd complex; r 1390 11 rvs complex; r 1390 12 fwd complex; r 1390 12 rvs complex; r 1390 13 fwd complex; r 1390 13 rvs complex; r 1390 14 fwd complex; r 1390 14 rvs complex; r 1390 15 fwd complex; r 1390 15 rvs complex; r 1390 16 fwd complex; r 1390 16 rvs complex; r 1390 17 fwd complex; r 1390 17 rvs complex; r 1390 18 fwd complex; r 1390 18 rvs complex; r 1390 19 fwd complex; r 1390 19 rvs complex; r 1390 1 fwd complex; r 1390 1 rvs complex; r 1390 20 fwd complex; r 1390 20 rvs complex; r 1390 21 fwd complex; r 1390 21 rvs complex; r 1390 22 fwd complex; r 1390 22 rvs complex; r 1390 23 fwd complex; r 1390 23 rvs complex; r 1390 24 fwd complex; r 1390 24 rvs complex; r 1390 25 fwd complex; r 1390 25 rvs complex; r 1390 2 fwd complex; r 1390 2 rvs complex; r 1390 3 fwd complex; r 1390 3 rvs complex; r 1390 4 fwd complex; r 1390 4 rvs complex; r 1390 5 fwd complex; r 1390 5 rvs complex; r 1390 6 fwd complex; r 1390 6 rvs complex; r 1390 7 fwd complex; r 1390 7 rvs complex; r 1390 8 fwd complex; r 1390 8 rvs complex; r 1390 9 fwd complex; r 1390 9 rvs complex; r 1391 complex; r 1392 10 fwd complex; r 1392 10 rvs complex; r 1392 11 fwd complex; r 1392 11 rvs complex; r 1392 12 fwd complex; r 1392 12 rvs complex; r 1392 13 fwd complex; r 1392 13 rvs complex; r 1392 14 fwd complex; r 1392 14 rvs complex; r 1392 15 fwd complex; r 1392 15 rvs complex; r 1392 16 fwd complex; r 1392 16 rvs complex; r 1392 1 fwd complex; r 1392 1 rvs complex; r 1392 2 fwd complex; r 1392 2 rvs complex; r 1392 3 fwd complex; r 1392 3 rvs complex; r 1392 4 fwd complex; r 1392 4 rvs complex.

Boundary reactions, cytoplasm, leaves the system: r 1392 5 fwd complex; r 1392 5 rvs complex; r 1392 6 fwd complex; r 1392 6 rvs complex; r 1392 7 fwd complex; r 1392 7 rvs complex; r 1392 8 fwd complex; r 1392 8 rvs complex; r 1392 9 fwd complex; r 1392 9 rvs complex; r 1393 1 complex; r 1393 2 complex; r 1394 10 fwd complex; r 1394 10 rvs complex; r 1394 11 fwd complex; r 1394 11 rvs complex; r 1394 12 fwd complex; r 1394 12 rvs complex; r 1394 1 fwd complex; r 1394 1 rvs complex; r 1394 2 fwd complex; r 1394 2 rvs complex; r 1394 3 fwd complex; r 1394 3 rvs complex; r 1394 4 fwd complex; r 1394 4 rvs complex; r 1394 5 fwd complex; r 1394 5 rvs complex; r 1394 6 fwd complex; r 1394 6 rvs complex; r 1394 7 fwd complex; r 1394 7 rvs complex; r 1394 8 fwd complex; r 1394 8 rvs complex; r 1394 9 fwd complex; r 1394 9 rvs complex; r 1395 10 fwd complex; r 1395 10 rvs complex; r 1395 11 fwd complex; r 1395 11 rvs complex; r 1395 12 fwd complex; r 1395 12 rvs complex; r 1395 13 fwd complex; r 1395 13 rvs complex; r 1395 14 fwd complex; r 1395 14 rvs complex; r 1395 15 fwd complex; r 1395 15 rvs complex; r 1395 1 fwd complex; r 1395 1 rvs complex; r 1395 2 fwd complex; r 1395 2 rvs complex; r 1395 3 fwd complex; r 1395 3 rvs complex; r 1395 4 fwd complex; r 1395 4 rvs complex; r 1395 5 fwd complex; r 1395 5 rvs complex; r 1395 6 fwd complex; r 1395 6 rvs complex; r 1395 7 fwd complex; r 1395 7 rvs complex; r 1395 8 fwd complex; r 1395 8 rvs complex; r 1395 9 fwd complex; r 1395 9 rvs complex; r 1396 1 complex; r 1396 2 complex; r 1396 3 complex; r 1396 4 complex; r 1396 5 complex; r 1396 6 complex; r 1397 complex; r 1398 10 fwd complex; r 1398 10 rvs complex; r 1398 11 fwd complex; r 1398 11 rvs complex; r 1398 12 fwd complex; r 1398 12 rvs complex; r 1398 13 fwd complex; r 1398 13 rvs complex; r 1398 14 fwd complex; r 1398 14 rvs complex; r 1398 15 fwd complex; r 1398 15 rvs complex; r 1398 16 fwd complex; r 1398 16 rvs complex; r 1398 17 fwd complex; r 1398 17 rvs complex; r 1398 18 fwd complex; r 1398 18 rvs complex; r 1398 19 fwd complex; r 1398 19 rvs complex; r 1398 1 fwd complex; r 1398 1 rvs complex; r 1398 20 fwd complex; r 1398 20 rvs complex; r 1398 21 fwd complex; r 1398 21 rvs complex; r 1398 22 fwd complex; r 1398 22 rvs complex; r 1398 23 fwd complex; r 1398 23 rvs complex; r 1398 24 fwd complex; r 1398 24 rvs complex; r 1398 25 fwd complex; r 1398 25 rvs complex; r 1398 2 fwd complex; r 1398 2 rvs complex; r 1398 3 fwd complex; r 1398 3 rvs complex; r 1398 4 fwd complex; r 1398 4 rvs complex; r 1398 5 fwd complex; r 1398 5 rvs complex; r 1398 6 fwd complex; r 1398 6 rvs complex; r 1398 7 fwd complex; r 1398 7 rvs complex; r 1398 8 fwd complex; r 1398 8 rvs complex; r 1398 9 fwd complex; r 1398 9 rvs complex; r 1399 1 complex; r 1399 2 complex; r 1400 1 fwd complex; r 1400 1 rvs complex; r 1400 2 fwd complex; r 1400 2 rvs complex; r 1401 1 complex; r 1401 10 complex; r 1401 11 complex; r 1401 12 complex; r 1401 13 complex; r 1401 14 complex; r 1401 15 complex; r 1401 16 complex; r 1401 17 complex; r 1401 18 complex; r 1401 19 complex; r 1401 2 complex; r 1401 20 complex; r 1401 21 complex; r 1401 22 complex; r 1401 23 complex; r 1401 24 complex; r 1401 25 complex; r 1401 26 complex; r 1401 27 complex; r 1401 28 complex.

Boundary reactions, cytoplasm, leaves the system: r 1401 29 complex; r 1401 3 complex; r 1401 4 complex; r 1401 5 complex; r 1401 6 complex; r 1401 7 complex; r 1401 8 complex; r 1401 9 complex; r 1402 1 complex; r 1402 10 complex; r 1402 11 complex; r 1402 12 complex; r 1402 13 complex; r 1402 14 complex; r 1402 15 complex; r 1402 16 complex; r 1402 17 complex; r 1402 18 complex; r 1402 19 complex; r 1402 2 complex; r 1402 20 complex; r 1402 21 complex; r 1402 22 complex; r 1402 23 complex; r 1402 24 complex; r 1402 25 complex; r 1402 26 complex; r 1402 27 complex; r 1402 28 complex; r 1402 29 complex; r 1402 3 complex; r 1402 4 complex; r 1402 5 complex; r 1402 6 complex; r 1402 7 complex; r 1402 8 complex; r 1402 9 complex; r 1403 1 complex; r 1403 10 complex; r 1403 11 complex; r 1403 12 complex; r 1403 13 complex; r 1403 14 complex; r 1403 15 complex; r 1403 16 complex; r 1403 17 complex; r 1403 18 complex; r 1403 19 complex; r 1403 2 complex; r 1403 20 complex; r 1403 21 complex; r 1403 22 complex; r 1403 23 complex; r 1403 24 complex; r 1403 25 complex; r 1403 26 complex; r 1403 27 complex; r 1403 28 complex; r 1403 29 complex; r 1403 3 complex; r 1403 4 complex; r 1403 5 complex; r 1403 6 complex; r 1403 7 complex; r 1403 8 complex; r 1403 9 complex; r 1404 1 complex; r 1404 2 complex; r 1404 3 complex; r 1404 4 complex; r 1404 5 complex; r 1405 10 fwd complex; r 1405 10 rvs complex; r 1405 1 fwd complex; r 1405 1 rvs complex; r 1405 2 fwd complex; r 1405 2 rvs complex; r 1405 3 fwd complex; r 1405 3 rvs complex; r 1405 4 fwd complex; r 1405 4 rvs complex; r 1405 5 fwd complex; r 1405 5 rvs complex; r 1405 6 fwd complex; r 1405 6 rvs complex; r 1405 7 fwd complex; r 1405 7 rvs complex; r 1405 8 fwd complex; r 1405 8 rvs complex; r 1405 9 fwd complex; r 1405 9 rvs complex; r 1406 1 fwd complex; r 1406 1 rvs complex; r 1406 2 fwd complex; r 1406 2 rvs complex; r 1406 3 fwd complex; r 1406 3 rvs complex; r 1406 4 fwd complex; r 1406 4 rvs complex; r 1407 10 fwd complex; r 1407 10 rvs complex; r 1407 1 fwd complex; r 1407 1 rvs complex; r 1407 2 fwd complex; r 1407 2 rvs complex; r 1407 3 fwd complex; r 1407 3 rvs complex; r 1407 4 fwd complex; r 1407 4 rvs complex; r 1407 5 fwd complex; r 1407 5 rvs complex; r 1407 6 fwd complex; r 1407 6 rvs complex; r 1407 7 fwd complex; r 1407 7 rvs complex; r 1407 8 fwd complex; r 1407 8 rvs complex; r 1407 9 fwd complex; r 1407 9 rvs complex; r 1408 1 fwd complex; r 1408 1 rvs complex; r 1408 2 fwd complex; r 1408 2 rvs complex; r 1408 3 fwd complex; r 1408 3 rvs complex; r 1408 4 fwd complex; r 1408 4 rvs complex; r 1408 5 fwd complex; r 1408 5 rvs complex; r 1408 6 fwd complex; r 1408 6 rvs complex; r 1408 7 fwd complex; r 1408 7 rvs complex; r 1408 8 fwd complex; r 1408 8 rvs complex; r 1409 10 fwd complex; r 1409 10 rvs complex; r 1409 1 fwd complex; r 1409 1 rvs complex; r 1409 2 fwd complex; r 1409 2 rvs complex; r 1409 3 fwd complex; r 1409 3 rvs complex; r 1409 4 fwd complex; r 1409 4 rvs complex; r 1409 5 fwd complex; r 1409 5 rvs complex; r 1409 6 fwd complex; r 1409 6 rvs complex; r 1409 7 fwd complex.

Boundary reactions, cytoplasm, leaves the system: r 1409 7 rvs complex; r 1409 8 fwd complex; r 1409 8 rvs complex; r 1409 9 fwd complex; r 1409 9 rvs complex; r 1410 1 fwd complex; r 1410 1 rvs complex; r 1410 2 fwd complex; r 1410 2 rvs complex; r 1410 3 fwd complex; r 1410 3 rvs complex; r 1410 4 fwd complex; r 1410 4 rvs complex; r 1410 5 fwd complex; r 1410 5 rvs complex; r 1411 1 fwd complex; r 1411 1 rvs complex; r 1411 2 fwd complex; r 1411 2 rvs complex; r 1411 3 fwd complex; r 1411 3 rvs complex; r 1411 4 fwd complex; r 1411 4 rvs complex; r 1411 5 fwd complex; r 1411 5 rvs complex; r 1412 1 fwd complex; r 1412 1 rvs complex; r 1412 2 fwd complex; r 1412 2 rvs complex; r 1412 3 fwd complex; r 1412 3 rvs complex; r 1412 4 fwd complex; r 1412 4 rvs complex; r 1412 5 fwd complex; r 1412 5 rvs complex; r 1412 6 fwd complex; r 1412 6 rvs complex; r 1412 7 fwd complex; r 1412 7 rvs complex; r 1412 8 fwd complex; r 1412 8 rvs complex; r 1413 1 fwd complex; r 1413 1 rvs complex; r 1413 2 fwd complex; r 1413 2 rvs complex; r 1413 3 fwd complex; r 1413 3 rvs complex; r 1413 4 fwd complex; r 1413 4 rvs complex; r 1413 5 fwd complex; r 1413 5 rvs complex; r 1413 6 fwd complex; r 1413 6 rvs complex; r 1413 7 fwd complex; r 1413 7 rvs complex; r 1413 8 fwd complex; r 1413 8 rvs complex; r 1414 1 fwd complex; r 1414 1 rvs complex; r 1414 2 fwd complex; r 1414 2 rvs complex; r 1414 3 fwd complex; r 1414 3 rvs complex; r 1414 4 fwd complex; r 1414 4 rvs complex; r 1414 5 fwd complex; r 1414 5 rvs complex; r 1414 6 fwd complex; r 1414 6 rvs complex; r 1414 7 fwd complex; r 1414 7 rvs complex; r 1414 8 fwd complex; r 1414 8 rvs complex; r 1414 9 fwd complex; r 1414 9 rvs complex; r 1415 10 fwd complex; r 1415 10 rvs complex; r 1415 11 fwd complex; r 1415 11 rvs complex; r 1415 12 fwd complex; r 1415 12 rvs complex; r 1415 13 fwd complex; r 1415 13 rvs complex; r 1415 14 fwd complex; r 1415 14 rvs complex; r 1415 15 fwd complex; r 1415 15 rvs complex; r 1415 16 fwd complex; r 1415 16 rvs complex; r 1415 17 fwd complex; r 1415 17 rvs complex; r 1415 18 fwd complex; r 1415 18 rvs complex; r 1415 19 fwd complex; r 1415 19 rvs complex; r 1415 1 fwd complex; r 1415 1 rvs complex; r 1415 20 fwd complex; r 1415 20 rvs complex; r 1415 21 fwd complex; r 1415 21 rvs complex; r 1415 2 fwd complex; r 1415 2 rvs complex; r 1415 3 fwd complex; r 1415 3 rvs complex; r 1415 4 fwd complex; r 1415 4 rvs complex; r 1415 5 fwd complex; r 1415 5 rvs complex; r 1415 6 fwd complex; r 1415 6 rvs complex; r 1415 7 fwd complex; r 1415 7 rvs complex; r 1415 8 fwd complex; r 1415 8 rvs complex; r 1415 9 fwd complex; r 1415 9 rvs complex; r 1416 1 fwd complex; r 1416 1 rvs complex; r 1416 2 fwd complex; r 1416 2 rvs complex; r 1416 3 fwd complex; r 1416 3 rvs complex; r 1416 4 fwd complex; r 1416 4 rvs complex; r 1416 5 fwd complex; r 1416 5 rvs complex; r 1416 6 fwd complex; r 1416 6 rvs complex; r 1416 7 fwd complex; r 1416 7 rvs complex; r 1416 8 fwd complex; r 1416 8 rvs complex; r 1417 1 fwd complex; r 1417 1 rvs complex; r 1417 2 fwd complex; r 1417 2 rvs complex; r 1417 3 fwd complex; r 1417 3 rvs complex; r 1417 4 fwd complex; r 1417 4 rvs complex; r 1418 10 fwd complex; r 1418 10 rvs complex; r 1418 11 fwd complex; r 1418 11 rvs complex; r 1418 12 fwd complex; r 1418 12 rvs complex; r 1418 1 fwd complex; r 1418 1 rvs complex; r 1418 2 fwd complex.

Boundary reactions, cytoplasm, leaves the system: r 1418 2 rvs complex; r 1418 3 fwd complex; r 1418 3 rvs complex; r 1418 4 fwd complex; r 1418 4 rvs complex; r 1418 5 fwd complex; r 1418 5 rvs complex; r 1418 6 fwd complex; r 1418 6 rvs complex; r 1418 7 fwd complex; r 1418 7 rvs complex; r 1418 8 fwd complex; r 1418 8 rvs complex; r 1418 9 fwd complex; r 1418 9 rvs complex; r 1419 1 fwd complex; r 1419 1 rvs complex; r 1419 2 fwd complex; r 1419 2 rvs complex; r 1419 3 fwd complex; r 1419 3 rvs complex; r 1419 4 fwd complex; r 1419 4 rvs complex; r 1419 5 fwd complex; r 1419 5 rvs complex; r 1419 6 fwd complex; r 1419 6 rvs complex; r 1419 7 fwd complex; r 1419 7 rvs complex; r 1419 8 fwd complex; r 1419 8 rvs complex; r 1419 9 fwd complex; r 1419 9 rvs complex; r 1420 1 fwd complex; r 1420 1 rvs complex; r 1420 2 fwd complex; r 1420 2 rvs complex; r 1420 3 fwd complex; r 1420 3 rvs complex; r 1420 4 fwd complex; r 1420 4 rvs complex; r 1420 5 fwd complex; r 1420 5 rvs complex; r 1420 6 fwd complex; r 1420 6 rvs complex; r 1421 fwd complex; r 1421 rvs complex; r 1422 1 fwd complex; r 1422 1 rvs complex; r 1422 2 fwd complex; r 1422 2 rvs complex; r 1422 3 fwd complex; r 1422 3 rvs complex; r 1422 4 fwd complex; r 1422 4 rvs complex; r 1422 5 fwd complex; r 1422 5 rvs complex; r 1422 6 fwd complex; r 1422 6 rvs complex; r 1423 10 fwd complex; r 1423 10 rvs complex; r 1423 11 fwd complex; r 1423 11 rvs complex; r 1423 1 fwd complex; r 1423 1 rvs complex; r 1423 2 fwd complex; r 1423 2 rvs complex; r 1423 3 fwd complex; r 1423 3 rvs complex; r 1423 4 fwd complex; r 1423 4 rvs complex; r 1423 5 fwd complex; r 1423 5 rvs complex; r 1423 6 fwd complex; r 1423 6 rvs complex; r 1423 7 fwd complex; r 1423 7 rvs complex; r 1423 8 fwd complex; r 1423 8 rvs complex; r 1423 9 fwd complex; r 1423 9 rvs complex; r 1424 10 fwd complex; r 1424 10 rvs complex; r 1424 11 fwd complex; r 1424 11 rvs complex; r 1424 1 fwd complex; r 1424 1 rvs complex; r 1424 2 fwd complex; r 1424 2 rvs complex; r 1424 3 fwd complex; r 1424 3 rvs complex; r 1424 4 fwd complex; r 1424 4 rvs complex; r 1424 5 fwd complex; r 1424 5 rvs complex; r 1424 6 fwd complex; r 1424 6 rvs complex; r 1424 7 fwd complex; r 1424 7 rvs complex; r 1424 8 fwd complex; r 1424 8 rvs complex; r 1424 9 fwd complex; r 1424 9 rvs complex; r 1425 10 fwd complex; r 1425 10 rvs complex; r 1425 11 fwd complex; r 1425 11 rvs complex; r 1425 12 fwd complex; r 1425 12 rvs complex; r 1425 13 fwd complex; r 1425 13 rvs complex; r 1425 14 fwd complex; r 1425 14 rvs complex; r 1425 15 fwd complex; r 1425 15 rvs complex; r 1425 16 fwd complex; r 1425 16 rvs complex; r 1425 17 fwd complex; r 1425 17 rvs complex; r 1425 18 fwd complex; r 1425 18 rvs complex; r 1425 19 fwd complex; r 1425 19 rvs complex; r 1425 1 fwd complex; r 1425 1 rvs complex; r 1425 20 fwd complex; r 1425 20 rvs complex; r 1425 21 fwd complex; r 1425 21 rvs complex; r 1425 22 fwd complex; r 1425 22 rvs complex; r 1425 23 fwd complex; r 1425 23 rvs complex; r 1425 2 fwd complex; r 1425 2 rvs complex; r 1425 3 fwd complex; r 1425 3 rvs complex; r 1425 4 fwd complex; r 1425 4 rvs complex; r 1425 5 fwd complex; r 1425 5 rvs complex; r 1425 6 fwd complex; r 1425 6 rvs complex; r 1425 7 fwd complex; r 1425 7 rvs complex; r 1425 8 fwd complex; r 1425 8 rvs complex; r 1425 9 fwd complex; r 1425 9 rvs complex; r 1426 10 fwd complex.

Boundary reactions, cytoplasm, leaves the system: r 1426 10 rvs complex; r 1426 11 fwd complex; r 1426 11 rvs complex; r 1426 12 fwd complex; r 1426 12 rvs complex; r 1426 13 fwd complex; r 1426 13 rvs complex; r 1426 14 fwd complex; r 1426 14 rvs complex; r 1426 15 fwd complex; r 1426 15 rvs complex; r 1426 16 fwd complex; r 1426 16 rvs complex; r 1426 1 fwd complex; r 1426 1 rvs complex; r 1426 2 fwd complex; r 1426 2 rvs complex; r 1426 3 fwd complex; r 1426 3 rvs complex; r 1426 4 fwd complex; r 1426 4 rvs complex; r 1426 5 fwd complex; r 1426 5 rvs complex; r 1426 6 fwd complex; r 1426 6 rvs complex; r 1426 7 fwd complex; r 1426 7 rvs complex; r 1426 8 fwd complex; r 1426 8 rvs complex; r 1426 9 fwd complex; r 1426 9 rvs complex; r 1427 1 fwd complex; r 1427 1 rvs complex; r 1427 2 fwd complex; r 1427 2 rvs complex; r 1428 1 fwd complex; r 1428 1 rvs complex; r 1428 2 fwd complex; r 1428 2 rvs complex; r 1428 3 fwd complex; r 1428 3 rvs complex; r 1428 4 fwd complex; r 1428 4 rvs complex; r 1428 5 fwd complex; r 1428 5 rvs complex; r 1429 1 fwd complex; r 1429 1 rvs complex; r 1429 2 fwd complex; r 1429 2 rvs complex; r 1429 3 fwd complex; r 1429 3 rvs complex; r 1429 4 fwd complex; r 1429 4 rvs complex; r 1429 5 fwd complex; r 1429 5 rvs complex; r 1429 6 fwd complex; r 1429 6 rvs complex; r 1429 7 fwd complex; r 1429 7 rvs complex; r 1429 8 fwd complex; r 1429 8 rvs complex; r 1430 10 fwd complex; r 1430 10 rvs complex; r 1430 1 fwd complex; r 1430 1 rvs complex; r 1430 2 fwd complex; r 1430 2 rvs complex; r 1430 3 fwd complex; r 1430 3 rvs complex; r 1430 4 fwd complex; r 1430 4 rvs complex; r 1430 5 fwd complex; r 1430 5 rvs complex; r 1430 6 fwd complex; r 1430 6 rvs complex; r 1430 7 fwd complex; r 1430 7 rvs complex; r 1430 8 fwd complex; r 1430 8 rvs complex; r 1430 9 fwd complex; r 1430 9 rvs complex; r 1431 10 fwd complex; r 1431 10 rvs complex; r 1431 1 fwd complex; r 1431 1 rvs complex; r 1431 2 fwd complex; r 1431 2 rvs complex; r 1431 3 fwd complex; r 1431 3 rvs complex; r 1431 4 fwd complex; r 1431 4 rvs complex; r 1431 5 fwd complex; r 1431 5 rvs complex; r 1431 6 fwd complex; r 1431 6 rvs complex; r 1431 7 fwd complex; r 1431 7 rvs complex; r 1431 8 fwd complex; r 1431 8 rvs complex; r 1431 9 fwd complex; r 1431 9 rvs complex; r 1432 1 fwd complex; r 1432 1 rvs complex; r 1432 2 fwd complex; r 1432 2 rvs complex; r 1432 3 fwd complex; r 1432 3 rvs complex; r 1432 4 fwd complex; r 1432 4 rvs complex; r 1432 5 fwd complex; r 1432 5 rvs complex; r 1432 6 fwd complex; r 1432 6 rvs complex; r 1432 7 fwd complex; r 1432 7 rvs complex; r 1432 8 fwd complex; r 1432 8 rvs complex; r 1433 1 fwd complex; r 1433 1 rvs complex; r 1433 2 fwd complex; r 1433 2 rvs complex; r 1433 3 fwd complex; r 1433 3 rvs complex; r 1433 4 fwd complex; r 1433 4 rvs complex; r 1433 5 fwd complex; r 1433 5 rvs complex; r 1433 6 fwd complex; r 1433 6 rvs complex; r 1433 7 fwd complex; r 1433 7 rvs complex; r 1433 8 fwd complex; r 1433 8 rvs complex; r 1433 9 fwd complex; r 1433 9 rvs complex; r 1434 10 fwd complex; r 1434 10 rvs complex; r 1434 11 fwd complex; r 1434 11 rvs complex; r 1434 12 fwd complex; r 1434 12 rvs complex; r 1434 13 fwd complex; r 1434 13 rvs complex; r 1434 14 fwd complex; r 1434 14 rvs complex; r 1434 15 fwd complex; r 1434 15 rvs complex; r 1434 16 fwd complex; r 1434 16 rvs complex; r 1434 1 fwd complex.

Boundary reactions, cytoplasm, leaves the system: r 1434 1 rvs complex; r 1434 2 fwd complex; r 1434 2 rvs complex; r 1434 3 fwd complex; r 1434 3 rvs complex; r 1434 4 fwd complex; r 1434 4 rvs complex; r 1434 5 fwd complex; r 1434 5 rvs complex; r 1434 6 fwd complex; r 1434 6 rvs complex; r 1434 7 fwd complex; r 1434 7 rvs complex; r 1434 8 fwd complex; r 1434 8 rvs complex; r 1434 9 fwd complex; r 1434 9 rvs complex; r 1435 10 fwd complex; r 1435 10 rvs complex; r 1435 11 fwd complex; r 1435 11 rvs complex; r 1435 12 fwd complex; r 1435 12 rvs complex; r 1435 13 fwd complex; r 1435 13 rvs complex; r 1435 14 fwd complex; r 1435 14 rvs complex; r 1435 15 fwd complex; r 1435 15 rvs complex; r 1435 16 fwd complex; r 1435 16 rvs complex; r 1435 17 fwd complex; r 1435 17 rvs complex; r 1435 18 fwd complex; r 1435 18 rvs complex; r 1435 19 fwd complex; r 1435 19 rvs complex; r 1435 1 fwd complex; r 1435 1 rvs complex; r 1435 20 fwd complex; r 1435 20 rvs complex; r 1435 21 fwd complex; r 1435 21 rvs complex; r 1435 2 fwd complex; r 1435 2 rvs complex; r 1435 3 fwd complex; r 1435 3 rvs complex; r 1435 4 fwd complex; r 1435 4 rvs complex; r 1435 5 fwd complex; r 1435 5 rvs complex; r 1435 6 fwd complex; r 1435 6 rvs complex; r 1435 7 fwd complex; r 1435 7 rvs complex; r 1435 8 fwd complex; r 1435 8 rvs complex; r 1435 9 fwd complex; r 1435 9 rvs complex; r 1436 10 fwd complex; r 1436 10 rvs complex; r 1436 11 fwd complex; r 1436 11 rvs complex; r 1436 12 fwd complex; r 1436 12 rvs complex; r 1436 13 fwd complex; r 1436 13 rvs complex; r 1436 14 fwd complex; r 1436 14 rvs complex; r 1436 15 fwd complex; r 1436 15 rvs complex; r 1436 16 fwd complex; r 1436 16 rvs complex; r 1436 17 fwd complex; r 1436 17 rvs complex; r 1436 18 fwd complex; r 1436 18 rvs complex; r 1436 19 fwd complex; r 1436 19 rvs complex; r 1436 1 fwd complex; r 1436 1 rvs complex; r 1436 20 fwd complex; r 1436 20 rvs complex; r 1436 21 fwd complex; r 1436 21 rvs complex; r 1436 2 fwd complex; r 1436 2 rvs complex; r 1436 3 fwd complex; r 1436 3 rvs complex; r 1436 4 fwd complex; r 1436 4 rvs complex; r 1436 5 fwd complex; r 1436 5 rvs complex; r 1436 6 fwd complex; r 1436 6 rvs complex; r 1436 7 fwd complex; r 1436 7 rvs complex; r 1436 8 fwd complex; r 1436 8 rvs complex; r 1436 9 fwd complex; r 1436 9 rvs complex; r 1437 1 fwd complex; r 1437 1 rvs complex; r 1437 2 fwd complex; r 1437 2 rvs complex; r 1437 3 fwd complex; r 1437 3 rvs complex; r 1437 4 fwd complex; r 1437 4 rvs complex; r 1437 5 fwd complex; r 1437 5 rvs complex; r 1437 6 fwd complex; r 1437 6 rvs complex; r 1437 7 fwd complex; r 1437 7 rvs complex; r 1437 8 fwd complex; r 1437 8 rvs complex; r 1437 9 fwd complex; r 1437 9 rvs complex; r 1438 1 fwd complex; r 1438 1 rvs complex; r 1438 2 fwd complex; r 1438 2 rvs complex; r 1438 3 fwd complex; r 1438 3 rvs complex; r 1438 4 fwd complex; r 1438 4 rvs complex; r 1438 5 fwd complex; r 1438 5 rvs complex; r 1439 1 fwd complex; r 1439 1 rvs complex; r 1439 2 fwd complex; r 1439 2 rvs complex; r 1439 3 fwd complex; r 1439 3 rvs complex; r 1439 4 fwd complex; r 1439 4 rvs complex; r 1440 1 fwd complex; r 1440 1 rvs complex; r 1440 2 fwd complex; r 1440 2 rvs complex; r 1440 3 fwd complex; r 1440 3 rvs complex; r 1440 4 fwd complex; r 1440 4 rvs complex; r 1441 10 fwd complex; r 1441 10 rvs complex; r 1441 11 fwd complex; r 1441 11 rvs complex; r 1441 12 fwd complex.

Boundary reactions, cytoplasm, leaves the system: r 1441 12 rvs complex; r 1441 13 fwd complex; r 1441 13 rvs complex; r 1441 14 fwd complex; r 1441 14 rvs complex; r 1441 15 fwd complex; r 1441 15 rvs complex; r 1441 16 fwd complex; r 1441 16 rvs complex; r 1441 17 fwd complex; r 1441 17 rvs complex; r 1441 18 fwd complex; r 1441 18 rvs complex; r 1441 19 fwd complex; r 1441 19 rvs complex; r 1441 1 fwd complex; r 1441 1 rvs complex; r 1441 20 fwd complex; r 1441 20 rvs complex; r 1441 21 fwd complex; r 1441 21 rvs complex; r 1441 2 fwd complex; r 1441 2 rvs complex; r 1441 3 fwd complex; r 1441 3 rvs complex; r 1441 4 fwd complex; r 1441 4 rvs complex; r 1441 5 fwd complex; r 1441 5 rvs complex; r 1441 6 fwd complex; r 1441 6 rvs complex; r 1441 7 fwd complex; r 1441 7 rvs complex; r 1441 8 fwd complex; r 1441 8 rvs complex; r 1441 9 fwd complex; r 1441 9 rvs complex; r 1442 10 fwd complex; r 1442 10 rvs complex; r 1442 1 fwd complex; r 1442 1 rvs complex; r 1442 2 fwd complex; r 1442 2 rvs complex; r 1442 3 fwd complex; r 1442 3 rvs complex; r 1442 4 fwd complex; r 1442 4 rvs complex; r 1442 5 fwd complex; r 1442 5 rvs complex; r 1442 6 fwd complex; r 1442 6 rvs complex; r 1442 7 fwd complex; r 1442 7 rvs complex; r 1442 8 fwd complex; r 1442 8 rvs complex; r 1442 9 fwd complex; r 1442 9 rvs complex; r 1443 1 fwd complex; r 1443 1 rvs complex; r 1443 2 fwd complex; r 1443 2 rvs complex; r 1444 1 fwd complex; r 1444 1 rvs complex; r 1444 2 fwd complex; r 1444 2 rvs complex; r 1444 3 fwd complex; r 1444 3 rvs complex; r 1444 4 fwd complex; r 1444 4 rvs complex; r 1444 5 fwd complex; r 1444 5 rvs complex; r 1444 6 fwd complex; r 1444 6 rvs complex; r 1444 7 fwd complex; r 1444 7 rvs complex; r 1445 1 fwd complex; r 1445 1 rvs complex; r 1445 2 fwd complex; r 1445 2 rvs complex; r 1445 3 fwd complex; r 1445 3 rvs complex; r 1445 4 fwd complex; r 1445 4 rvs complex; r 1445 5 fwd complex; r 1445 5 rvs complex; r 1445 6 fwd complex; r 1445 6 rvs complex; r 1445 7 fwd complex; r 1445 7 rvs complex; r 1446 1 fwd complex; r 1446 1 rvs complex; r 1446 2 fwd complex; r 1446 2 rvs complex; r 1447 10 fwd complex; r 1447 10 rvs complex; r 1447 1 fwd complex; r 1447 1 rvs complex; r 1447 2 fwd complex; r 1447 2 rvs complex; r 1447 3 fwd complex; r 1447 3 rvs complex; r 1447 4 fwd complex; r 1447 4 rvs complex; r 1447 5 fwd complex; r 1447 5 rvs complex; r 1447 6 fwd complex; r 1447 6 rvs complex; r 1447 7 fwd complex; r 1447 7 rvs complex; r 1447 8 fwd complex; r 1447 8 rvs complex; r 1447 9 fwd complex; r 1447 9 rvs complex; r 1448 1 fwd complex; r 1448 1 rvs complex; r 1448 2 fwd complex; r 1448 2 rvs complex; r 1448 3 fwd complex; r 1448 3 rvs complex; r 1448 4 fwd complex; r 1448 4 rvs complex; r 1448 5 fwd complex; r 1448 5 rvs complex; r 1448 6 fwd complex; r 1448 6 rvs complex; r 1448 7 fwd complex; r 1448 7 rvs complex; r 1449 1 fwd complex; r 1449 1 rvs complex; r 1449 2 fwd complex; r 1449 2 rvs complex; r 1449 3 fwd complex; r 1449 3 rvs complex; r 1449 4 fwd complex; r 1449 4 rvs complex; r 1449 5 fwd complex; r 1449 5 rvs complex; r 1449 6 fwd complex; r 1449 6 rvs complex; r 1449 7 fwd complex; r 1449 7 rvs complex; r 1449 8 fwd complex; r 1449 8 rvs complex; r 1449 9 fwd complex; r 1449 9 rvs complex; r 1450 1 fwd complex; r 1450 1 rvs complex; r 1450 2 fwd complex; r 1450 2 rvs complex; r 1450 3 fwd complex.

Boundary reactions, cytoplasm, leaves the system: r 1450 3 rvs complex; r 1451 10 fwd complex; r 1451 10 rvs complex; r 1451 11 fwd complex; r 1451 11 rvs complex; r 1451 12 fwd complex; r 1451 12 rvs complex; r 1451 13 fwd complex; r 1451 13 rvs complex; r 1451 1 fwd complex; r 1451 1 rvs complex; r 1451 2 fwd complex; r 1451 2 rvs complex; r 1451 3 fwd complex; r 1451 3 rvs complex; r 1451 4 fwd complex; r 1451 4 rvs complex; r 1451 5 fwd complex; r 1451 5 rvs complex; r 1451 6 fwd complex; r 1451 6 rvs complex; r 1451 7 fwd complex; r 1451 7 rvs complex; r 1451 8 fwd complex; r 1451 8 rvs complex; r 1451 9 fwd complex; r 1451 9 rvs complex; r 1452 10 fwd complex; r 1452 10 rvs complex; r 1452 11 fwd complex; r 1452 11 rvs complex; r 1452 12 fwd complex; r 1452 12 rvs complex; r 1452 13 fwd complex; r 1452 13 rvs complex; r 1452 14 fwd complex; r 1452 14 rvs complex; r 1452 15 fwd complex; r 1452 15 rvs complex; r 1452 16 fwd complex; r 1452 16 rvs complex; r 1452 17 fwd complex; r 1452 17 rvs complex; r 1452 18 fwd complex; r 1452 18 rvs complex; r 1452 19 fwd complex; r 1452 19 rvs complex; r 1452 1 fwd complex; r 1452 1 rvs complex; r 1452 20 fwd complex; r 1452 20 rvs complex; r 1452 21 fwd complex; r 1452 21 rvs complex; r 1452 22 fwd complex; r 1452 22 rvs complex; r 1452 23 fwd complex; r 1452 23 rvs complex; r 1452 24 fwd complex; r 1452 24 rvs complex; r 1452 25 fwd complex; r 1452 25 rvs complex; r 1452 26 fwd complex; r 1452 26 rvs complex; r 1452 2 fwd complex; r 1452 2 rvs complex; r 1452 3 fwd complex; r 1452 3 rvs complex; r 1452 4 fwd complex; r 1452 4 rvs complex; r 1452 5 fwd complex; r 1452 5 rvs complex; r 1452 6 fwd complex; r 1452 6 rvs complex; r 1452 7 fwd complex; r 1452 7 rvs complex; r 1452 8 fwd complex; r 1452 8 rvs complex; r 1452 9 fwd complex; r 1452 9 rvs complex; r 1453 10 fwd complex; r 1453 10 rvs complex; r 1453 11 fwd complex; r 1453 11 rvs complex; r 1453 12 fwd complex; r 1453 12 rvs complex; r 1453 13 fwd complex; r 1453 13 rvs complex; r 1453 14 fwd complex; r 1453 14 rvs complex; r 1453 15 fwd complex; r 1453 15 rvs complex; r 1453 16 fwd complex; r 1453 16 rvs complex; r 1453 17 fwd complex; r 1453 17 rvs complex; r 1453 18 fwd complex; r 1453 18 rvs complex; r 1453 19 fwd complex; r 1453 19 rvs complex; r 1453 1 fwd complex; r 1453 1 rvs complex; r 1453 20 fwd complex; r 1453 20 rvs complex; r 1453 21 fwd complex; r 1453 21 rvs complex; r 1453 22 fwd complex; r 1453 22 rvs complex; r 1453 23 fwd complex; r 1453 23 rvs complex; r 1453 2 fwd complex; r 1453 2 rvs complex; r 1453 3 fwd complex; r 1453 3 rvs complex; r 1453 4 fwd complex; r 1453 4 rvs complex; r 1453 5 fwd complex; r 1453 5 rvs complex; r 1453 6 fwd complex; r 1453 6 rvs complex; r 1453 7 fwd complex; r 1453 7 rvs complex; r 1453 8 fwd complex; r 1453 8 rvs complex; r 1453 9 fwd complex; r 1453 9 rvs complex; r 1454 1 fwd complex; r 1454 1 rvs complex; r 1454 2 fwd complex; r 1454 2 rvs complex; r 1454 3 fwd complex; r 1454 3 rvs complex; r 1454 4 fwd complex; r 1454 4 rvs complex; r 1454 5 fwd complex; r 1454 5 rvs complex; r 1454 6 fwd complex; r 1454 6 rvs complex; r 1455 10 fwd complex; r 1455 10 rvs complex; r 1455 11 fwd complex; r 1455 11 rvs complex; r 1455 12 fwd complex; r 1455 12 rvs complex; r 1455 13 fwd complex; r 1455 13 rvs complex; r 1455 14 fwd complex; r 1455 14 rvs complex; r 1455 15 fwd complex; r 1455 15 rvs complex; r 1455 16 fwd complex.

Boundary reactions, cytoplasm, leaves the system: r 1455 16 rvs complex; r 1455 17 fwd complex; r 1455 17 rvs complex; r 1455 18 fwd complex; r 1455 18 rvs complex; r 1455 19 fwd complex; r 1455 19 rvs complex; r 1455 1 fwd complex; r 1455 1 rvs complex; r 1455 20 fwd complex; r 1455 20 rvs complex; r 1455 21 fwd complex; r 1455 21 rvs complex; r 1455 22 fwd complex; r 1455 22 rvs complex; r 1455 2 fwd complex; r 1455 2 rvs complex; r 1455 3 fwd complex; r 1455 3 rvs complex; r 1455 4 fwd complex; r 1455 4 rvs complex; r 1455 5 fwd complex; r 1455 5 rvs complex; r 1455 6 fwd complex; r 1455 6 rvs complex; r 1455 7 fwd complex; r 1455 7 rvs complex; r 1455 8 fwd complex; r 1455 8 rvs complex; r 1455 9 fwd complex; r 1455 9 rvs complex; r 1456 1 fwd complex; r 1456 1 rvs complex; r 1456 2 fwd complex; r 1456 2 rvs complex; r 1456 3 fwd complex; r 1456 3 rvs complex; r 1456 4 fwd complex; r 1456 4 rvs complex; r 1456 5 fwd complex; r 1456 5 rvs complex; r 1456 6 fwd complex; r 1456 6 rvs complex; r 1457 10 fwd complex; r 1457 10 rvs complex; r 1457 11 fwd complex; r 1457 11 rvs complex; r 1457 12 fwd complex; r 1457 12 rvs complex; r 1457 13 fwd complex; r 1457 13 rvs complex; r 1457 14 fwd complex; r 1457 14 rvs complex; r 1457 15 fwd complex; r 1457 15 rvs complex; r 1457 16 fwd complex; r 1457 16 rvs complex; r 1457 17 fwd complex; r 1457 17 rvs complex; r 1457 18 fwd complex; r 1457 18 rvs complex; r 1457 19 fwd complex; r 1457 19 rvs complex; r 1457 1 fwd complex; r 1457 1 rvs complex; r 1457 2 fwd complex; r 1457 2 rvs complex; r 1457 3 fwd complex; r 1457 3 rvs complex; r 1457 4 fwd complex; r 1457 4 rvs complex; r 1457 5 fwd complex; r 1457 5 rvs complex; r 1457 6 fwd complex; r 1457 6 rvs complex; r 1457 7 fwd complex; r 1457 7 rvs complex; r 1457 8 fwd complex; r 1457 8 rvs complex; r 1457 9 fwd complex; r 1457 9 rvs complex; r 1458 10 fwd complex; r 1458 10 rvs complex; r 1458 11 fwd complex; r 1458 11 rvs complex; r 1458 12 fwd complex; r 1458 12 rvs complex; r 1458 13 fwd complex; r 1458 13 rvs complex; r 1458 14 fwd complex; r 1458 14 rvs complex; r 1458 15 fwd complex; r 1458 15 rvs complex; r 1458 16 fwd complex; r 1458 16 rvs complex; r 1458 17 fwd complex; r 1458 17 rvs complex; r 1458 18 fwd complex; r 1458 18 rvs complex; r 1458 19 fwd complex; r 1458 19 rvs complex; r 1458 1 fwd complex; r 1458 1 rvs complex; r 1458 20 fwd complex; r 1458 20 rvs complex; r 1458 21 fwd complex; r 1458 21 rvs complex; r 1458 22 fwd complex; r 1458 22 rvs complex; r 1458 23 fwd complex; r 1458 23 rvs complex; r 1458 24 fwd complex; r 1458 24 rvs complex; r 1458 2 fwd complex; r 1458 2 rvs complex; r 1458 3 fwd complex; r 1458 3 rvs complex; r 1458 4 fwd complex; r 1458 4 rvs complex; r 1458 5 fwd complex; r 1458 5 rvs complex; r 1458 6 fwd complex; r 1458 6 rvs complex; r 1458 7 fwd complex; r 1458 7 rvs complex; r 1458 8 fwd complex; r 1458 8 rvs complex; r 1458 9 fwd complex; r 1458 9 rvs complex; r 1459 10 fwd complex; r 1459 10 rvs complex; r 1459 11 fwd complex; r 1459 11 rvs complex; r 1459 12 fwd complex; r 1459 12 rvs complex; r 1459 13 fwd complex; r 1459 13 rvs complex; r 1459 14 fwd complex; r 1459 14 rvs complex; r 1459 15 fwd complex; r 1459 15 rvs complex; r 1459 16 fwd complex; r 1459 16 rvs complex; r 1459 17 fwd complex; r 1459 17 rvs complex; r 1459 18 fwd complex; r 1459 18 rvs complex; r 1459 19 fwd complex; r 1459 19 rvs complex; r 1459 1 fwd complex.